Cardiolipin Biosynthesis CL(a-13:0/i-13:0/i-21:0/i-19:0) (SMP0045858, PW046764)

Organism: Homo sapiens
Category: Disease

Description:
Cardiolipin (CL) is an important component of the inner mitochondrial membrane where it constitutes about 20% of the total lipid composition. It is essential for the optimal function of numerous enzymes that are involved in mitochondrial energy metabolism. (Wikipedia) Cardiolipin biosynthesis occurs mainly in the mitochondria, but there also exists an alternative synthesis route for CDP-diacylglycerol that takes place in the endoplasmic reticulum. This second route may supplement this pathway. All membrane-localized enzymes are coloured dark green in the image. First, dihydroxyacetone phosphate (or glycerone phosphate) from glycolysis is used by the cytosolic enzyme glycerol-3-phosphate dehydrogenase [NAD(+)] to synthesize sn-glycerol 3-phosphate. Second, the mitochondrial outer membrane enzyme glycerol-3-phosphate acyltransferase esterifies an acyl-group to the sn-1 position of sn-glycerol 3-phosphate to form 1-acyl-sn-glycerol 3-phosphate (lysophosphatidic acid or LPA). Third, the enzyme 1-acyl-sn-glycerol-3-phosphate acyltransferase converts LPA into phosphatidic acid (PA or 1,2-diacyl-sn-glycerol 3-phosphate) by esterifying an acyl-group to the sn-2 position of the glycerol backbone. PA is then transferred to the inner mitochondrial membrane to continue cardiolipin synthesis. Fourth, magnesium-dependent phosphatidate cytidylyltransferase catalyzes the conversion of PA into CDP-diacylglycerol. Fifth, CDP-diacylglycerol--glycerol-3-phosphate 3-phosphatidyltransferase synthesizes phosphatidylglycerophosphate (PGP). Sixth, phosphatidylglycerophosphatase and protein-tyrosine phosphatase dephosphorylates PGP to form phosphatidylglycerol (PG). Last, cardiolipin synthase catalyzes the synthesis of cardiolipin by transferring a phosphatidyl group from a second CDP-diacylglycerol to PG. It requires a divalent metal cation cofactor. Newly synthesized cardiolipins undergo remodeling, a process carried out by the enzyme tafazzin. A mutated tafazzin gene disrupts this post-synthetic remodeling and causes Barth syndrome (BTHS), an X-linked human disease (PMID: 16973164). BTHS patients seem to lack acyl specificity and consequently, many potential cardiolipin species can exist (PMID: 16226238).

Proteins:
Phosphatidate cytidylyltransferase 2 (CDS2, O95674); Cardiolipin synthase (CRLS1, Q9UJA2); CDP-diacylglycerol--glycerol-3-phosphate 3-phosphatidyltransferase, mitochondrial (PGS1, Q32NB8); Glycerol-3-phosphate acyltransferase 1, mitochondrial (GPAM, Q9HCL2); Glycerol-3-phosphate dehydrogenase [NAD(+)], cytoplasmic (GPD1, P21695); Phosphatidylglycerophosphatase and protein-tyrosine phosphatase 1 (PTPMT1, Q8WUK0); 1-acyl-sn-glycerol-3-phosphate acyltransferase epsilon (AGPAT5, Q9NUQ2)

Metabolites:
Anteisotridecanoyl-CoA; CDP-DG(a-13:0/i-13:0); CDP-DG(i-21:0/i-19:0); CL(a-13:0/i-13:0/i-21:0/i-19:0); Coenzyme A; Cytidine monophosphate; Cytidine triphosphate; Dihydroxyacetone phosphate; Glycerol 3-phosphate; Hydrogen Ion; Isotridecanoyl-CoA; LPA(a-13:0/0:0); NAD; NADH; PA(a-13:0/i-13:0); PG(a-13:0/i-13:0); PGP(a-13:0/i-13:0); Phosphate; Pyrophosphate; Water

Reactions and transport:
1. NADH + Dihydroxyacetone phosphate + Hydrogen Ion => NAD + Glycerol 3-phosphate; catalyst: Glycerol-3-phosphate dehydrogenase [NAD(+)], cytoplasmic (GPD1)
2. Anteisotridecanoyl-CoA + Glycerol 3-phosphate => Coenzyme A + LPA(a-13:0/0:0); catalyst: Glycerol-3-phosphate acyltransferase 1, mitochondrial (GPAM)
3. LPA(a-13:0/0:0) + Isotridecanoyl-CoA => Coenzyme A + PA(a-13:0/i-13:0); catalyst: 1-acyl-sn-glycerol-3-phosphate acyltransferase epsilon (AGPAT5)
4. Cytidine triphosphate + PA(a-13:0/i-13:0) => CDP-DG(a-13:0/i-13:0) + Pyrophosphate; catalyst: Phosphatidate cytidylyltransferase 2 (CDS2); EC 2.7.7.41
5. CDP-DG(a-13:0/i-13:0) + Glycerol 3-phosphate => Cytidine monophosphate + PGP(a-13:0/i-13:0); catalyst: CDP-diacylglycerol--glycerol-3-phosphate 3-phosphatidyltransferase, mitochondrial (PGS1); EC 2.7.8.5
6. PGP(a-13:0/i-13:0) + Water => PG(a-13:0/i-13:0) + Phosphate; catalyst: Phosphatidylglycerophosphatase and protein-tyrosine phosphatase 1 (PTPMT1)
7. PG(a-13:0/i-13:0) + CDP-DG(i-21:0/i-19:0) => Cytidine monophosphate + CL(a-13:0/i-13:0/i-21:0/i-19:0); catalyst: Cardiolipin synthase (CRLS1)

Linked pathways:
Glycolysis via Dihydroxyacetone phosphate

References:
PMID 16678169, PMID 21173190, PMID 22409430, PMID 18238778, PMID 16460752, PMID 24549054, PMID 7772607, PMID 14702039, PMID 17974005